EMBL GEMs Lactobacillus florum DSM 22689 JCM 16035: Alanine and Aspartate Metabolism
Organism: Lactobacillus florum DSM 22689 JCM 16035
4 reactions and 4 genes.
The model file names no subsystems; reactions are grouped by the subsystem or pathway that their identifiers have in BiGG, VMH, KEGG or MetaCyc, so a group may be only a fragment of its pathway.

- L-Alanine <=> D-Alanine in the cytosol. Alanine racemase (EC 5.1.1.1), encoded by WP_054691069.1.
- 2-Oxoglutarate + L-Alanine <=> L-Glutamate + Pyruvate in the cytosol. L-alanine transaminase (EC 2.6.1.2), encoded by WP_056961655.1.
- L-Asparagine + H2O => L-Aspartate + Ammonium in the cytosol. L-asparaginase (EC 3.5.1.38), encoded by WP_056961828.1.
- L-Aspartate + ATP + L-Glutamine + H2O => AMP + L-Asparagine + L-Glutamate + H+ + Diphosphate in the cytosol. Asparagine synthase (glutamine-hydrolysing) (EC 6.3.5.4), encoded by WP_056961826.1.